Metabolic pathways - Klebsiella pneumoniae Kp52.145 (part 1 of 11)
KEGG pathway kpnk01100
Organism: Klebsiella pneumoniae Kp52.145 (Prokaryotes > Bacteria > Enterobacteria > Klebsiella)
Projected from a reference pathway through KEGG orthologs, so not all of it need apply to this organism.
Class: Pathway map

Fatty acid biosynthesis, elongation (module M00083, complete in this genome):
1) Acetyl-[acyl-carrier protein] + Malonyl-[acyl-carrier protein] <=> Acetoacetyl-[acp]. Acetyl-[acyl-carrier protein] + Malonyl-[acyl-carrier protein] <=> Acetoacetyl-[acp] + CO2 + Acyl-carrier protein (R04355, EC 2.3.1.179, 2.3.1.41). Catalysed by 3-oxoacyl-[acyl-carrier-protein] synthase I: fabB (BN49_3930); 3-oxoacyl-[acyl-carrier-protein] synthase II: unnamed protein product (BN49_2180), unnamed protein product (BN49_2865).
2) Acetoacetyl-[acp] <=> (3R)-3-Hydroxybutanoyl-[acyl-carrier protein]. (3R)-3-Hydroxybutanoyl-[acyl-carrier protein] + NADP+ <=> Acetoacetyl-[acp] + NADPH + H+ (R04533, EC 1.1.1.100). Catalysed by 3-oxoacyl-[acyl-carrier protein] reductase: unnamed protein product (BN49_1676), fabG (BN49_2178), fabG2 (BN49_2804), unnamed protein product (BN49_3128), unnamed protein product (BN49_3652).
3) (3R)-3-Hydroxybutanoyl-[acyl-carrier protein] <=> But-2-enoyl-[acyl-carrier protein]. (3R)-3-Hydroxybutanoyl-[acyl-carrier protein] <=> But-2-enoyl-[acyl-carrier protein] + H2O (R04428, EC 4.2.1.59). Catalysed by 3-hydroxyacyl-[acyl-carrier protein] dehydratase / trans-2-decenoyl-[acyl-carrier protein] isomerase: fabA (BN49_2077); 3-hydroxyacyl-[acyl-carrier-protein] dehydratase: fabZ (BN49_4144).
4) But-2-enoyl-[acyl-carrier protein] <=> Butyryl-[acp]. Butyryl-[acp] + NAD+ <=> But-2-enoyl-[acyl-carrier protein] + NADH + H+ (R04429, EC 1.3.1.9). Catalysed by enoyl-[acyl-carrier protein] reductase I: fabI (BN49_2422). Alternatively: Butyryl-[acp] + NADP+ <=> But-2-enoyl-[acyl-carrier protein] + NADPH + H+ (R04430, EC 1.3.1.10). Catalysed by enoyl-[acyl-carrier protein] reductase I: fabI.
5) Butyryl-[acp] + Malonyl-[acyl-carrier protein] <=> 3-Oxohexanoyl-[acp]. Butyryl-[acp] + Malonyl-[acyl-carrier protein] <=> 3-Oxohexanoyl-[acp] + CO2 + Acyl-carrier protein (R04952, EC 2.3.1.179, 2.3.1.41). Catalysed by 3-oxoacyl-[acyl-carrier-protein] synthase I: fabB; 3-oxoacyl-[acyl-carrier-protein] synthase II: unnamed protein product.
6) 3-Oxohexanoyl-[acp] <=> (3R)-3-Hydroxyhexanoyl-[acyl-carrier protein]. (3R)-3-Hydroxyhexanoyl-[acyl-carrier protein] + NADP+ <=> 3-Oxohexanoyl-[acp] + NADPH + H+ (R04953, EC 1.1.1.100). Catalysed by 3-oxoacyl-[acyl-carrier protein] reductase: unnamed protein product, fabG, fabG2.
7) (3R)-3-Hydroxyhexanoyl-[acyl-carrier protein] <=> trans-Hex-2-enoyl-[acp]. (3R)-3-Hydroxyhexanoyl-[acyl-carrier protein] <=> trans-Hex-2-enoyl-[acp] + H2O (R04954, EC 4.2.1.59). Catalysed by 3-hydroxyacyl-[acyl-carrier protein] dehydratase / trans-2-decenoyl-[acyl-carrier protein] isomerase: fabA; 3-hydroxyacyl-[acyl-carrier-protein] dehydratase: fabZ.
8) trans-Hex-2-enoyl-[acp] <=> Hexanoyl-[acp]. Hexanoyl-[acp] + NAD+ <=> trans-Hex-2-enoyl-[acp] + NADH + H+ (R04955, EC 1.3.1.9). Catalysed by enoyl-[acyl-carrier protein] reductase I: fabI. Alternatively: Hexanoyl-[acp] + NADP+ <=> trans-Hex-2-enoyl-[acp] + NADPH + H+ (R04956, EC 1.3.1.10). Catalysed by enoyl-[acyl-carrier protein] reductase I: fabI.
9) Hexanoyl-[acp] + Malonyl-[acyl-carrier protein] <=> 3-Oxooctanoyl-[acp]. Hexanoyl-[acp] + Malonyl-[acyl-carrier protein] <=> 3-Oxooctanoyl-[acp] + CO2 + Acyl-carrier protein (R04957, EC 2.3.1.179, 2.3.1.41). Catalysed by 3-oxoacyl-[acyl-carrier-protein] synthase I: fabB; 3-oxoacyl-[acyl-carrier-protein] synthase II: unnamed protein product.
10) 3-Oxooctanoyl-[acp] <=> (3R)-3-Hydroxyoctanoyl-[acyl-carrier protein]. (3R)-3-Hydroxyoctanoyl-[acyl-carrier protein] + NADP+ <=> 3-Oxooctanoyl-[acp] + NADPH + H+ (R04536, EC 1.1.1.100). Catalysed by 3-oxoacyl-[acyl-carrier protein] reductase: unnamed protein product, fabG, fabG2.
11) (3R)-3-Hydroxyoctanoyl-[acyl-carrier protein] <=> trans-Oct-2-enoyl-[acp]. (3R)-3-Hydroxyoctanoyl-[acyl-carrier protein] <=> trans-Oct-2-enoyl-[acp] + H2O (R04537, EC 4.2.1.59). Catalysed by 3-hydroxyacyl-[acyl-carrier protein] dehydratase / trans-2-decenoyl-[acyl-carrier protein] isomerase: fabA; 3-hydroxyacyl-[acyl-carrier-protein] dehydratase: fabZ.
12) trans-Oct-2-enoyl-[acp] <=> Octanoyl-[acp]. Octanoyl-[acp] + NAD+ <=> trans-Oct-2-enoyl-[acp] + NADH + H+ (R04958, EC 1.3.1.9). Catalysed by enoyl-[acyl-carrier protein] reductase I: fabI. Alternatively: Octanoyl-[acp] + NADP+ <=> trans-Oct-2-enoyl-[acp] + NADPH + H+ (R04959, EC 1.3.1.10). Catalysed by enoyl-[acyl-carrier protein] reductase I: fabI.
13) Octanoyl-[acp] + Malonyl-[acyl-carrier protein] <=> 3-Oxodecanoyl-[acp]. Octanoyl-[acp] + Malonyl-[acyl-carrier protein] <=> 3-Oxodecanoyl-[acp] + CO2 + Acyl-carrier protein (R04960, EC 2.3.1.179, 2.3.1.41). Catalysed by 3-oxoacyl-[acyl-carrier-protein] synthase I: fabB; 3-oxoacyl-[acyl-carrier-protein] synthase II: unnamed protein product.
14) 3-Oxodecanoyl-[acp] <=> (3R)-3-Hydroxydecanoyl-[acyl-carrier protein]. (3R)-3-Hydroxydecanoyl-[acyl-carrier protein] + NADP+ <=> 3-Oxodecanoyl-[acp] + NADPH (R04534, EC 1.1.1.100). Catalysed by 3-oxoacyl-[acyl-carrier protein] reductase: unnamed protein product, fabG, fabG2.
15) (3R)-3-Hydroxydecanoyl-[acyl-carrier protein] <=> trans-Dec-2-enoyl-[acp]. (3R)-3-Hydroxydecanoyl-[acyl-carrier protein] <=> trans-Dec-2-enoyl-[acp] + H2O (R04535, EC 4.2.1.59). Catalysed by 3-hydroxyacyl-[acyl-carrier protein] dehydratase / trans-2-decenoyl-[acyl-carrier protein] isomerase: fabA; 3-hydroxyacyl-[acyl-carrier-protein] dehydratase: fabZ.
16) trans-Dec-2-enoyl-[acp] <=> Decanoyl-[acp]. Decanoyl-[acp] + NAD+ <=> trans-Dec-2-enoyl-[acp] + NADH + H+ (R04961, EC 1.3.1.9). Catalysed by enoyl-[acyl-carrier protein] reductase I: fabI. Alternatively: Decanoyl-[acp] + NADP+ <=> trans-Dec-2-enoyl-[acp] + NADPH + H+ (R04962, EC 1.3.1.10). Catalysed by enoyl-[acyl-carrier protein] reductase I: fabI.
17) Decanoyl-[acp] + Malonyl-[acyl-carrier protein] <=> 3-Oxododecanoyl-[acp]. Decanoyl-[acp] + Malonyl-[acyl-carrier protein] <=> 3-Oxododecanoyl-[acp] + CO2 + Acyl-carrier protein (R04963, EC 2.3.1.179, 2.3.1.41). Catalysed by 3-oxoacyl-[acyl-carrier-protein] synthase I: fabB; 3-oxoacyl-[acyl-carrier-protein] synthase II: unnamed protein product.
18) 3-Oxododecanoyl-[acp] <=> (3R)-3-Hydroxydodecanoyl-[acyl-carrier protein]. (3R)-3-Hydroxydodecanoyl-[acyl-carrier protein] + NADP+ <=> 3-Oxododecanoyl-[acp] + NADPH + H+ (R04964, EC 1.1.1.100). Catalysed by 3-oxoacyl-[acyl-carrier protein] reductase: unnamed protein product, fabG, fabG2.
19) (3R)-3-Hydroxydodecanoyl-[acyl-carrier protein] <=> trans-Dodec-2-enoyl-[acp]. (3R)-3-Hydroxydodecanoyl-[acyl-carrier protein] <=> trans-Dodec-2-enoyl-[acp] + H2O (R04965, EC 4.2.1.59). Catalysed by 3-hydroxyacyl-[acyl-carrier protein] dehydratase / trans-2-decenoyl-[acyl-carrier protein] isomerase: fabA; 3-hydroxyacyl-[acyl-carrier-protein] dehydratase: fabZ.
20) trans-Dodec-2-enoyl-[acp] <=> Dodecanoyl-[acyl-carrier protein]. Dodecanoyl-[acyl-carrier protein] + NAD+ <=> trans-Dodec-2-enoyl-[acp] + NADH + H+ (R04724, EC 1.3.1.9). Catalysed by enoyl-[acyl-carrier protein] reductase I: fabI. Alternatively: Dodecanoyl-[acyl-carrier protein] + NADP+ <=> trans-Dodec-2-enoyl-[acp] + NADPH + H+ (R04725, EC 1.3.1.10). Catalysed by enoyl-[acyl-carrier protein] reductase I: fabI.
21) Dodecanoyl-[acyl-carrier protein] + Malonyl-[acyl-carrier protein] <=> 3-Oxotetradecanoyl-[acp]. Dodecanoyl-[acyl-carrier protein] + Malonyl-[acyl-carrier protein] <=> 3-Oxotetradecanoyl-[acp] + CO2 + Acyl-carrier protein (R04726, EC 2.3.1.179, 2.3.1.41). Catalysed by 3-oxoacyl-[acyl-carrier-protein] synthase I: fabB; 3-oxoacyl-[acyl-carrier-protein] synthase II: unnamed protein product.
22) 3-Oxotetradecanoyl-[acp] <=> (3R)-3-Hydroxytetradecanoyl-[acyl-carrier protein]. (3R)-3-Hydroxytetradecanoyl-[acyl-carrier protein] + NADP+ <=> 3-Oxotetradecanoyl-[acp] + NADPH + H+ (R04566, EC 1.1.1.100). Catalysed by 3-oxoacyl-[acyl-carrier protein] reductase: unnamed protein product, fabG, fabG2.
23) (3R)-3-Hydroxytetradecanoyl-[acyl-carrier protein] <=> trans-Tetradec-2-enoyl-[acp]. (3R)-3-Hydroxytetradecanoyl-[acyl-carrier protein] <=> trans-Tetradec-2-enoyl-[acp] + H2O (R04568, EC 4.2.1.59). Catalysed by 3-hydroxyacyl-[acyl-carrier protein] dehydratase / trans-2-decenoyl-[acyl-carrier protein] isomerase: fabA; 3-hydroxyacyl-[acyl-carrier-protein] dehydratase: fabZ.
24) trans-Tetradec-2-enoyl-[acp] <=> Tetradecanoyl-[acp]. Tetradecanoyl-[acp] + NAD+ <=> trans-Tetradec-2-enoyl-[acp] + NADH + H+ (R04966, EC 1.3.1.9). Catalysed by enoyl-[acyl-carrier protein] reductase I: fabI. Alternatively: Tetradecanoyl-[acp] + NADP+ <=> trans-Tetradec-2-enoyl-[acp] + NADPH + H+ (R04967, EC 1.3.1.10). Catalysed by enoyl-[acyl-carrier protein] reductase I: fabI.
25) Tetradecanoyl-[acp] + Malonyl-[acyl-carrier protein] <=> 3-Oxohexadecanoyl-[acp]. Tetradecanoyl-[acp] + Malonyl-[acyl-carrier protein] <=> 3-Oxohexadecanoyl-[acp] + CO2 + Acyl-carrier protein (R04968, EC 2.3.1.179, 2.3.1.41). Catalysed by 3-oxoacyl-[acyl-carrier-protein] synthase I: fabB; 3-oxoacyl-[acyl-carrier-protein] synthase II: unnamed protein product.
26) 3-Oxohexadecanoyl-[acp] <=> (3R)-3-Hydroxypalmitoyl-[acyl-carrier protein]. (3R)-3-Hydroxypalmitoyl-[acyl-carrier protein] + NADP+ <=> 3-Oxohexadecanoyl-[acp] + NADPH + H+ (R04543, EC 1.1.1.100). Catalysed by 3-oxoacyl-[acyl-carrier protein] reductase: unnamed protein product, fabG, fabG2.
27) (3R)-3-Hydroxypalmitoyl-[acyl-carrier protein] <=> trans-Hexadec-2-enoyl-[acp]. (3R)-3-Hydroxypalmitoyl-[acyl-carrier protein] <=> trans-Hexadec-2-enoyl-[acp] + H2O (R04544, EC 4.2.1.59). Catalysed by 3-hydroxyacyl-[acyl-carrier protein] dehydratase / trans-2-decenoyl-[acyl-carrier protein] isomerase: fabA; 3-hydroxyacyl-[acyl-carrier-protein] dehydratase: fabZ.
28) trans-Hexadec-2-enoyl-[acp] <=> Hexadecanoyl-[acp]. Hexadecanoyl-[acp] + NAD+ <=> trans-Hexadec-2-enoyl-[acp] + NADH + H+ (R04969, EC 1.3.1.9). Catalysed by enoyl-[acyl-carrier protein] reductase I: fabI. Alternatively: Hexadecanoyl-[acp] + NADP+ <=> trans-Hexadec-2-enoyl-[acp] + NADPH + H+ (R04970, EC 1.3.1.10). Catalysed by enoyl-[acyl-carrier protein] reductase I: fabI.

beta-Oxidation (module M00087, complete in this genome):
1) Palmitoyl-CoA <=> trans-Hexadec-2-enoyl-CoA. Palmitoyl-CoA + FAD <=> trans-Hexadec-2-enoyl-CoA + FADH2 (R01279, EC 1.3.99.-). Catalysed by acyl-CoA dehydrogenase: fadE (BN49_1203).
2) trans-Hexadec-2-enoyl-CoA <=> (S)-3-Hydroxyhexadecanoyl-CoA. (S)-3-Hydroxyhexadecanoyl-CoA <=> trans-Hexadec-2-enoyl-CoA + H2O (R04738, EC 4.2.1.17). Catalysed by enoyl-CoA hydratase: paaF (BN49_2536); 3-hydroxyacyl-CoA dehydrogenase / enoyl-CoA hydratase / 3-hydroxybutyryl-CoA epimerase: fadJ (BN49_3940); 3-hydroxyacyl-CoA dehydrogenase / enoyl-CoA hydratase / 3-hydroxybutyryl-CoA epimerase / enoyl-CoA isomerase: fadB (BN49_4499).
3) (S)-3-Hydroxyhexadecanoyl-CoA <=> 3-Oxopalmitoyl-CoA. (S)-3-Hydroxyhexadecanoyl-CoA + NAD+ <=> 3-Oxopalmitoyl-CoA + NADH + H+ (R04737, EC 1.1.1.35). Catalysed by 3-hydroxyacyl-CoA dehydrogenase / enoyl-CoA hydratase / 3-hydroxybutyryl-CoA epimerase: fadJ; 3-hydroxyacyl-CoA dehydrogenase / enoyl-CoA hydratase / 3-hydroxybutyryl-CoA epimerase / enoyl-CoA isomerase: fadB.
4) 3-Oxopalmitoyl-CoA <=> Tetradecanoyl-CoA + Acetyl-CoA. Tetradecanoyl-CoA + Acetyl-CoA <=> CoA + 3-Oxopalmitoyl-CoA (R03991, EC 2.3.1.16). Catalysed by acetyl-CoA acyltransferase: paaJ2 (BN49_2649), fadI (BN49_3941), fadA (BN49_4500).
5) Tetradecanoyl-CoA <=> trans-Tetradec-2-enoyl-CoA. Tetradecanoyl-CoA + FAD <=> trans-Tetradec-2-enoyl-CoA + FADH2 (R03990, EC 1.3.99.-). Catalysed by acyl-CoA dehydrogenase: fadE.
6) trans-Tetradec-2-enoyl-CoA <=> (S)-3-Hydroxytetradecanoyl-CoA. (S)-3-Hydroxytetradecanoyl-CoA <=> trans-Tetradec-2-enoyl-CoA + H2O (R04740, EC 4.2.1.17). Catalysed by enoyl-CoA hydratase: paaF; 3-hydroxyacyl-CoA dehydrogenase / enoyl-CoA hydratase / 3-hydroxybutyryl-CoA epimerase: fadJ; 3-hydroxyacyl-CoA dehydrogenase / enoyl-CoA hydratase / 3-hydroxybutyryl-CoA epimerase / enoyl-CoA isomerase: fadB.
7) (S)-3-Hydroxytetradecanoyl-CoA <=> 3-Oxotetradecanoyl-CoA. (S)-3-Hydroxytetradecanoyl-CoA + NAD+ <=> 3-Oxotetradecanoyl-CoA + NADH (R04739, EC 1.1.1.35). Catalysed by 3-hydroxyacyl-CoA dehydrogenase / enoyl-CoA hydratase / 3-hydroxybutyryl-CoA epimerase: fadJ; 3-hydroxyacyl-CoA dehydrogenase / enoyl-CoA hydratase / 3-hydroxybutyryl-CoA epimerase / enoyl-CoA isomerase: fadB.
8) 3-Oxotetradecanoyl-CoA <=> Lauroyl-CoA + Acetyl-CoA. Lauroyl-CoA + Acetyl-CoA <=> CoA + 3-Oxotetradecanoyl-CoA (R03858, EC 2.3.1.16). Catalysed by acetyl-CoA acyltransferase: paaJ2, fadI, fadA.
9) Lauroyl-CoA <=> 2-trans-Dodecenoyl-CoA. Lauroyl-CoA + FAD <=> 2-trans-Dodecenoyl-CoA + FADH2 (R03857, EC 1.3.99.-). Catalysed by acyl-CoA dehydrogenase: fadE.
10) 2-trans-Dodecenoyl-CoA <=> (S)-3-Hydroxydodecanoyl-CoA. (S)-3-Hydroxydodecanoyl-CoA <=> 2-trans-Dodecenoyl-CoA + H2O (R04170, EC 4.2.1.17). Catalysed by enoyl-CoA hydratase: paaF; 3-hydroxyacyl-CoA dehydrogenase / enoyl-CoA hydratase / 3-hydroxybutyryl-CoA epimerase: fadJ; 3-hydroxyacyl-CoA dehydrogenase / enoyl-CoA hydratase / 3-hydroxybutyryl-CoA epimerase / enoyl-CoA isomerase: fadB.
11) (S)-3-Hydroxydodecanoyl-CoA <=> 3-Oxododecanoyl-CoA. (S)-3-Hydroxydodecanoyl-CoA + NAD+ <=> 3-Oxododecanoyl-CoA + NADH + H+ (R04741, EC 1.1.1.35). Catalysed by 3-hydroxyacyl-CoA dehydrogenase / enoyl-CoA hydratase / 3-hydroxybutyryl-CoA epimerase: fadJ; 3-hydroxyacyl-CoA dehydrogenase / enoyl-CoA hydratase / 3-hydroxybutyryl-CoA epimerase / enoyl-CoA isomerase: fadB.
12) 3-Oxododecanoyl-CoA <=> Decanoyl-CoA + Acetyl-CoA. Decanoyl-CoA + Acetyl-CoA <=> CoA + 3-Oxododecanoyl-CoA (R04742, EC 2.3.1.16). Catalysed by acetyl-CoA acyltransferase: paaJ2, fadI, fadA.
13) Decanoyl-CoA <=> trans-Dec-2-enoyl-CoA. Decanoyl-CoA + FAD <=> trans-Dec-2-enoyl-CoA + FADH2 (R04754, EC 1.3.99.-). Catalysed by acyl-CoA dehydrogenase: fadE.
14) trans-Dec-2-enoyl-CoA <=> (S)-Hydroxydecanoyl-CoA. (S)-Hydroxydecanoyl-CoA <=> trans-Dec-2-enoyl-CoA + H2O (R04744, EC 4.2.1.17). Catalysed by enoyl-CoA hydratase: paaF; 3-hydroxyacyl-CoA dehydrogenase / enoyl-CoA hydratase / 3-hydroxybutyryl-CoA epimerase: fadJ; 3-hydroxyacyl-CoA dehydrogenase / enoyl-CoA hydratase / 3-hydroxybutyryl-CoA epimerase / enoyl-CoA isomerase: fadB.
15) (S)-Hydroxydecanoyl-CoA <=> 3-Oxodecanoyl-CoA. Reaction R04743. No gene is listed for this step.
16) 3-Oxodecanoyl-CoA <=> Octanoyl-CoA + Acetyl-CoA. Octanoyl-CoA + Acetyl-CoA <=> CoA + 3-Oxodecanoyl-CoA (R03778, EC 2.3.1.16). Catalysed by acetyl-CoA acyltransferase: paaJ2, fadI, fadA.
17) Octanoyl-CoA <=> trans-Oct-2-enoyl-CoA. Octanoyl-CoA + FAD <=> trans-Oct-2-enoyl-CoA + FADH2 (R03777, EC 1.3.99.-). Catalysed by acyl-CoA dehydrogenase: fadE.
18) trans-Oct-2-enoyl-CoA <=> (S)-3-Hydroxyoctanoyl-CoA. (S)-3-Hydroxyoctanoyl-CoA <=> trans-Oct-2-enoyl-CoA + H2O (R04746, EC 4.2.1.17). Catalysed by enoyl-CoA hydratase: paaF; 3-hydroxyacyl-CoA dehydrogenase / enoyl-CoA hydratase / 3-hydroxybutyryl-CoA epimerase: fadJ; 3-hydroxyacyl-CoA dehydrogenase / enoyl-CoA hydratase / 3-hydroxybutyryl-CoA epimerase / enoyl-CoA isomerase: fadB.
19) (S)-3-Hydroxyoctanoyl-CoA <=> 3-Oxooctanoyl-CoA. (S)-3-Hydroxyoctanoyl-CoA + NAD+ <=> 3-Oxooctanoyl-CoA + NADH + H+ (R04745, EC 1.1.1.35). Catalysed by 3-hydroxyacyl-CoA dehydrogenase / enoyl-CoA hydratase / 3-hydroxybutyryl-CoA epimerase: fadJ; 3-hydroxyacyl-CoA dehydrogenase / enoyl-CoA hydratase / 3-hydroxybutyryl-CoA epimerase / enoyl-CoA isomerase: fadB.
20) 3-Oxooctanoyl-CoA <=> Hexanoyl-CoA + Acetyl-CoA. Hexanoyl-CoA + Acetyl-CoA <=> CoA + 3-Oxooctanoyl-CoA (R04747, EC 2.3.1.16). Catalysed by acetyl-CoA acyltransferase: paaJ2, fadI, fadA.
21) Hexanoyl-CoA <=> trans-Hex-2-enoyl-CoA. Hexanoyl-CoA + FAD <=> trans-Hex-2-enoyl-CoA + FADH2 (R04751, EC 1.3.99.-). Catalysed by acyl-CoA dehydrogenase: fadE.
22) trans-Hex-2-enoyl-CoA <=> (S)-Hydroxyhexanoyl-CoA. (S)-Hydroxyhexanoyl-CoA <=> trans-Hex-2-enoyl-CoA + H2O (R04749, EC 4.2.1.17). Catalysed by enoyl-CoA hydratase: paaF; 3-hydroxyacyl-CoA dehydrogenase / enoyl-CoA hydratase / 3-hydroxybutyryl-CoA epimerase: fadJ; 3-hydroxyacyl-CoA dehydrogenase / enoyl-CoA hydratase / 3-hydroxybutyryl-CoA epimerase / enoyl-CoA isomerase: fadB.
23) (S)-Hydroxyhexanoyl-CoA <=> 3-Oxohexanoyl-CoA. (S)-Hydroxyhexanoyl-CoA + NAD+ <=> 3-Oxohexanoyl-CoA + NADH + H+ (R04748, EC 1.1.1.35). Catalysed by 3-hydroxyacyl-CoA dehydrogenase / enoyl-CoA hydratase / 3-hydroxybutyryl-CoA epimerase: fadJ; 3-hydroxyacyl-CoA dehydrogenase / enoyl-CoA hydratase / 3-hydroxybutyryl-CoA epimerase / enoyl-CoA isomerase: fadB.
24) 3-Oxohexanoyl-CoA <=> Butanoyl-CoA + Acetyl-CoA. Acetyl-CoA + Butanoyl-CoA <=> CoA + 3-Oxohexanoyl-CoA (R01177, EC 2.3.1.16, 2.3.1.9). Catalysed by acetyl-CoA C-acetyltransferase: yqeF (BN49_0839), thlA (BN49_2803), atoB (BN49_3161); acetyl-CoA acyltransferase: paaJ2, fadI, fadA.
25) Butanoyl-CoA <=> Crotonoyl-CoA. Butanoyl-CoA + FAD <=> FADH2 + Crotonoyl-CoA (R01175, EC 1.3.99.-). Catalysed by acyl-CoA dehydrogenase: fadE.
26) Crotonoyl-CoA <=> (S)-3-Hydroxybutanoyl-CoA. (S)-3-Hydroxybutanoyl-CoA <=> Crotonoyl-CoA + H2O (R03026, EC 4.2.1.17). Catalysed by enoyl-CoA hydratase: paaF; 3-hydroxyacyl-CoA dehydrogenase / enoyl-CoA hydratase / 3-hydroxybutyryl-CoA epimerase: fadJ; 3-hydroxyacyl-CoA dehydrogenase / enoyl-CoA hydratase / 3-hydroxybutyryl-CoA epimerase / enoyl-CoA isomerase: fadB.
27) (S)-3-Hydroxybutanoyl-CoA <=> Acetoacetyl-CoA. (S)-3-Hydroxybutanoyl-CoA + NAD+ <=> Acetoacetyl-CoA + NADH + H+ (R01975, EC 1.1.1.35). Catalysed by 3-hydroxyacyl-CoA dehydrogenase / enoyl-CoA hydratase / 3-hydroxybutyryl-CoA epimerase: fadJ; 3-hydroxyacyl-CoA dehydrogenase / enoyl-CoA hydratase / 3-hydroxybutyryl-CoA epimerase / enoyl-CoA isomerase: fadB.
28) Acetoacetyl-CoA <=> Acetyl-CoA. 2 Acetyl-CoA <=> CoA + Acetoacetyl-CoA (R00238, EC 2.3.1.16, 2.3.1.9). Catalysed by acetyl-CoA C-acetyltransferase: yqeF, thlA, atoB; acetyl-CoA acyltransferase: paaJ2, fadI, fadA.

Citrate cycle (TCA cycle, Krebs cycle) (module M00009, complete in this genome):
1) Acetyl-CoA + Oxaloacetate <=> Citrate. Citrate + CoA <=> Acetyl-CoA + H2O + Oxaloacetate (R00351, EC 2.3.3.1). Catalysed by citrate synthase: unnamed protein product (BN49_1530), cisY (BN49_1783).
2) Citrate <=> Isocitrate. Citrate <=> cis-Aconitate + H2O (R01325, EC 4.2.1.3). Catalysed by aconitate hydratase: acnA (BN49_2411), unnamed protein product (BN49_4518), unnamed protein product (BN49_4520); aconitate hydratase 2 / 2-methylisocitrate dehydratase: acnB2 (BN49_4216), acnB (BN49_4522). Then: Isocitrate <=> cis-Aconitate + H2O (R01900, EC 4.2.1.3). Catalysed by aconitate hydratase: acnA, unnamed protein product; aconitate hydratase 2 / 2-methylisocitrate dehydratase: acnB2, acnB. Alternatively: Citrate <=> Isocitrate (R01324, EC 4.2.1.3). Catalysed by aconitate hydratase: acnA, unnamed protein product; aconitate hydratase 2 / 2-methylisocitrate dehydratase: acnB2, acnB.
3) Isocitrate <=> 2-Oxoglutarate. Isocitrate + NADP+ <=> Oxalosuccinate + NADPH + H+ (R01899, EC 1.1.1.42). Catalysed by isocitrate dehydrogenase: icdA (BN49_2233). Then: Oxalosuccinate <=> 2-Oxoglutarate + CO2 (R00268, EC 1.1.1.42). Catalysed by isocitrate dehydrogenase: icdA. Alternatively: Isocitrate + NADP+ <=> 2-Oxoglutarate + CO2 + NADPH + H+ (R00267, EC 1.1.1.42). Catalysed by isocitrate dehydrogenase: icdA. Alternatively: Isocitrate + NAD+ <=> 2-Oxoglutarate + CO2 + NADH + H+ (R00709, EC 1.1.1.41). Catalysed by isocitrate dehydrogenase (NAD+): unnamed protein product (BN49_4521).
4) 2-Oxoglutarate + Enzyme N6-(lipoyl)lysine => [Dihydrolipoyllysine-residue succinyltransferase] S-succinyldihydrolipoyllysine. 2-Oxoglutarate + Thiamin diphosphate <=> 3-Carboxy-1-hydroxypropyl-ThPP + CO2 (R00621, EC 1.2.4.2). Catalysed by 2-oxoglutarate dehydrogenase E1 component: sucA (BN49_1788). Then: 3-Carboxy-1-hydroxypropyl-ThPP + Enzyme N6-(lipoyl)lysine <=> [Dihydrolipoyllysine-residue succinyltransferase] S-succinyldihydrolipoyllysine + Thiamin diphosphate (R03316, EC 1.2.4.2). Catalysed by 2-oxoglutarate dehydrogenase E1 component: sucA. Alternatively: 2-Oxoglutarate + Enzyme N6-(lipoyl)lysine <=> [Dihydrolipoyllysine-residue succinyltransferase] S-succinyldihydrolipoyllysine + CO2 (R01700, EC 1.2.4.2). Catalysed by 2-oxoglutarate dehydrogenase E1 component: sucA.
5) [Dihydrolipoyllysine-residue succinyltransferase] S-succinyldihydrolipoyllysine => Succinyl-CoA + Enzyme N6-(dihydrolipoyl)lysine. Succinyl-CoA + Enzyme N6-(dihydrolipoyl)lysine <=> CoA + [Dihydrolipoyllysine-residue succinyltransferase] S-succinyldihydrolipoyllysine (R02570, EC 2.3.1.61). Catalysed by 2-oxoglutarate dehydrogenase E2 component (dihydrolipoamide succinyltransferase): sucB (BN49_1789).
6) Enzyme N6-(dihydrolipoyl)lysine <=> Enzyme N6-(lipoyl)lysine. Enzyme N6-(dihydrolipoyl)lysine + NAD+ <=> Enzyme N6-(lipoyl)lysine + NADH + H+ (R07618, EC 1.8.1.4). Catalysed by dihydrolipoyl dehydrogenase: lpd (BN49_1230), lpdA (BN49_4220).
7) Succinyl-CoA <=> Succinate. ATP + Succinate + CoA <=> ADP + Orthophosphate + Succinyl-CoA (R00405, EC 6.2.1.5). Catalysed by succinyl-CoA synthetase alpha subunit: sucD (BN49_1791); succinyl-CoA synthetase beta subunit: sucC (BN49_1790).
8) Succinate <=> Fumarate. Quinone + Succinate <=> Hydroquinone + Fumarate (R02164, EC 1.3.5.1). Catalysed by succinate dehydrogenase flavoprotein subunit: sdhA (BN49_1786); succinate dehydrogenase iron-sulfur subunit: sdhB (BN49_1787); succinate dehydrogenase cytochrome b subunit: sdhC (BN49_1784); succinate dehydrogenase membrane anchor subunit: sdhD (BN49_1785); succinate dehydrogenase flavoprotein subunit: frdA (BN49_4877); succinate dehydrogenase iron-sulfur subunit: frdB (BN49_4878); succinate dehydrogenase subunit C: frdC (BN49_4879); succinate dehydrogenase subunit D: frdD (BN49_4880).
9) Fumarate <=> (S)-Malate. (S)-Malate <=> Fumarate + H2O (R01082, EC 4.2.1.2). Catalysed by fumarate hydratase D: ydhZ (BN49_3237); fumarate hydratase, class I: fumB (BN49_2578), fumB2 (BN49_2655); fumarate hydratase, class II: fumC (BN49_2579).
10) (S)-Malate <=> Oxaloacetate. (S)-Malate + NAD+ <=> Oxaloacetate + NADH + H+ (R00342, EC 1.1.1.37). Catalysed by malate dehydrogenase: mdh (BN49_0476). Alternatively: (S)-Malate + Quinone <=> Oxaloacetate + Hydroquinone (R00361, EC 1.1.5.4). Catalysed by malate dehydrogenase (quinone): mqo (BN49_2663), mqo2 (BN49_3845).

Tetrahydrofolate biosynthesis, GTP => THF (module M00126, complete in this genome):
1) GTP <=> Formamidopyrimidine nucleoside triphosphate. GTP + H2O <=> Formamidopyrimidine nucleoside triphosphate (R00428, EC 3.5.4.16). Catalysed by GTP cyclohydrolase IA: folE (BN49_3807); GTP cyclohydrolase IB: folE2 (BN49_3567).
2) Formamidopyrimidine nucleoside triphosphate <=> 2,5-Diaminopyrimidine nucleoside triphosphate. Formamidopyrimidine nucleoside triphosphate + H2O <=> 2,5-Diaminopyrimidine nucleoside triphosphate + Formate (R05046, EC 3.5.4.16). Catalysed by GTP cyclohydrolase IA: folE; GTP cyclohydrolase IB: folE2.
3) 2,5-Diaminopyrimidine nucleoside triphosphate <=> 2,5-Diamino-6-(5'-triphosphoryl-3',4'-trihydroxy-2'-oxopentyl)-amino-4-oxopyrimidine (R05048, EC 3.5.4.16). Catalysed by GTP cyclohydrolase IA: folE; GTP cyclohydrolase IB: folE2.
4) 2,5-Diamino-6-(5'-triphosphoryl-3',4'-trihydroxy-2'-oxopentyl)-amino-4-oxopyrimidine <=> 7,8-Dihydroneopterin 3'-triphosphate. 7,8-Dihydroneopterin 3'-triphosphate + H2O <=> 2,5-Diamino-6-(5'-triphosphoryl-3',4'-trihydroxy-2'-oxopentyl)-amino-4-oxopyrimidine (R04639, EC 3.5.4.16). Catalysed by GTP cyclohydrolase IA: folE; GTP cyclohydrolase IB: folE2.
5) 7,8-Dihydroneopterin 3'-triphosphate <=> Dihydroneopterin phosphate. 7,8-Dihydroneopterin 3'-triphosphate + H2O <=> Dihydroneopterin phosphate + Diphosphate (R04638, EC 3.6.1.67). Catalysed by dihydroneopterin triphosphate diphosphatase: ntpA (BN49_3485).
6) Dihydroneopterin phosphate <=> 7,8-Dihydroneopterin. Reaction R04621. No gene is listed for this step.
* Alternative to steps 5-6: 7,8-Dihydroneopterin 3'-triphosphate <=> 7,8-Dihydroneopterin. 7,8-Dihydroneopterin 3'-triphosphate + 3 H2O <=> 7,8-Dihydroneopterin + 3 Orthophosphate (R04620, EC 3.1.3.1). Catalysed by alkaline phosphatase: phoA (BN49_1301).
7) 7,8-Dihydroneopterin <=> 6-(Hydroxymethyl)-7,8-dihydropterin. 7,8-Dihydroneopterin <=> Glycolaldehyde + 6-(Hydroxymethyl)-7,8-dihydropterin (R03504, EC 4.1.2.25). Catalysed by 7,8-dihydroneopterin aldolase/epimerase/oxygenase: ygiG (BN49_0645).
8) 6-(Hydroxymethyl)-7,8-dihydropterin <=> 6-Hydroxymethyl-7,8-dihydropterin diphosphate. ATP + 6-(Hydroxymethyl)-7,8-dihydropterin <=> AMP + 6-Hydroxymethyl-7,8-dihydropterin diphosphate (R03503, EC 2.7.6.3). Catalysed by 2-amino-4-hydroxy-6-hydroxymethyldihydropteridine diphosphokinase: folK (BN49_4198).
9) From the product of step 7: 6-(Hydroxymethyl)-7,8-dihydropterin <=> Dihydropteroate. 6-(Hydroxymethyl)-7,8-dihydropterin + 4-Aminobenzoate <=> Dihydropteroate + H2O (R03066, EC 2.5.1.15). Catalysed by dihydropteroate synthase: folP (BN49_0532).
10) From the product of step 8: 6-Hydroxymethyl-7,8-dihydropterin diphosphate <=> Dihydropteroate. 6-Hydroxymethyl-7,8-dihydropterin diphosphate + 4-Aminobenzoate <=> Diphosphate + Dihydropteroate (R03067, EC 2.5.1.15). Catalysed by dihydropteroate synthase: folP.
11) Dihydropteroate <=> Dihydrofolate. ATP + Dihydropteroate + L-Glutamate <=> ADP + Orthophosphate + Dihydrofolate (R02237, EC 6.3.2.12, 6.3.2.17). Catalysed by dihydrofolate synthase / folylpolyglutamate synthase: folC (BN49_3922).
12) Dihydrofolate <=> Tetrahydrofolate. Tetrahydrofolate + NAD+ <=> Dihydrofolate + NADH + H+ (R00936, EC 1.5.1.3). Catalysed by dihydrofolate reductase: folA (BN49_4295); dihydromonapterin reductase / dihydrofolate reductase: folM (BN49_2585). Alternatively: Tetrahydrofolate + NADP+ <=> Dihydrofolate + NADPH + H+ (R00939, EC 1.5.1.3). Catalysed by dihydrofolate reductase: folA; dihydromonapterin reductase / dihydrofolate reductase: folM.

De novo purine biosynthesis, PRPP + glutamine => IMP (module M00048, complete in this genome):
1) 5-Phospho-alpha-D-ribose 1-diphosphate + L-Glutamine <=> 5-Phosphoribosylamine. 5-Phosphoribosylamine + Diphosphate + L-Glutamate <=> L-Glutamine + 5-Phospho-alpha-D-ribose 1-diphosphate + H2O (R01072, EC 2.4.2.14). Catalysed by amidophosphoribosyltransferase: purF (BN49_3919).
2) 5-Phosphoribosylamine <=> 5'-Phosphoribosylglycinamide. ATP + 5-Phosphoribosylamine + Glycine <=> ADP + Orthophosphate + 5'-Phosphoribosylglycinamide (R04144, EC 6.3.4.13). Catalysed by phosphoribosylamine---glycine ligase: purD (BN49_4453).
3) 5'-Phosphoribosylglycinamide <=> 5'-Phosphoribosyl-N-formylglycinamide. 10-Formyltetrahydrofolate + 5'-Phosphoribosylglycinamide <=> Tetrahydrofolate + 5'-Phosphoribosyl-N-formylglycinamide (R04325, EC 2.1.2.2). Catalysed by phosphoribosylglycinamide formyltransferase 1: purN (BN49_4036). Alternatively: Formate + ATP + 5'-Phosphoribosylglycinamide <=> ADP + Orthophosphate + 5'-Phosphoribosyl-N-formylglycinamide (R06974, EC 6.3.1.21). Catalysed by phosphoribosylglycinamide formyltransferase 2: purT (BN49_3468).
4) 5'-Phosphoribosyl-N-formylglycinamide <=> 2-(Formamido)-N1-(5'-phosphoribosyl)acetamidine. ATP + 5'-Phosphoribosyl-N-formylglycinamide + L-Glutamine + H2O <=> ADP + Orthophosphate + 2-(Formamido)-N1-(5'-phosphoribosyl)acetamidine + L-Glutamate (R04463, EC 6.3.5.3). Catalysed by phosphoribosylformylglycinamidine synthase: purL (BN49_4091).
5) 2-(Formamido)-N1-(5'-phosphoribosyl)acetamidine <=> Aminoimidazole ribotide. ATP + 2-(Formamido)-N1-(5'-phosphoribosyl)acetamidine <=> ADP + Orthophosphate + Aminoimidazole ribotide (R04208, EC 6.3.3.1). Catalysed by phosphoribosylformylglycinamidine cyclo-ligase: purM (BN49_4035).
6) Aminoimidazole ribotide <=> 5-Carboxyamino-1-(5-phospho-D-ribosyl)imidazole. ATP + Aminoimidazole ribotide + HCO3- <=> ADP + Orthophosphate + 5-Carboxyamino-1-(5-phospho-D-ribosyl)imidazole (R07404, EC 6.3.4.18). Catalysed by 5-(carboxyamino)imidazole ribonucleotide synthase: purK (BN49_1452).
7) 5-Carboxyamino-1-(5-phospho-D-ribosyl)imidazole <=> 1-(5-Phospho-D-ribosyl)-5-amino-4-imidazolecarboxylate (R07405, EC 5.4.99.18). Catalysed by 5-(carboxyamino)imidazole ribonucleotide mutase: purE (BN49_1453).
8) 1-(5-Phospho-D-ribosyl)-5-amino-4-imidazolecarboxylate <=> 1-(5'-Phosphoribosyl)-5-amino-4-(N-succinocarboxamide)-imidazole. ATP + 1-(5-Phospho-D-ribosyl)-5-amino-4-imidazolecarboxylate + L-Aspartate <=> ADP + Orthophosphate + 1-(5'-Phosphoribosyl)-5-amino-4-(N-succinocarboxamide)-imidazole (R04591, EC 6.3.2.6). Catalysed by phosphoribosylaminoimidazole-succinocarboxamide synthase: purC (BN49_4021).
